AGORA2 Escherichia coli EC4437: Fatty acid oxidation
Organism: Escherichia coli EC4437
21 reactions and 21 genes.

- Acetyl-CoA + Butanoyl-CoA <=> 3-Oxohexanoyl-CoA + CoA in the cytosol. acetyl-CoA C-acyltransferase (butanoyl-CoA) (r) (EC 2.3.1.16), encoded by (ECEC4437_RS10275 or ECEC4437_RS02345) or (ECEC4437_RS07610 or ECEC4437_RS10275 or ECEC4437_RS02345 or WP_000656027.1). MetaNetX MNXR343.
- Acetyl-CoA + Hexanoyl-CoA (n-C6:0CoA) <=> 3-Oxooctanoyl-CoA + CoA in the cytosol. acetyl-CoA C-acyltransferase (hexanoyl-CoA) (r) (EC 2.3.1.16), encoded by ECEC4437_RS02345 or ECEC4437_RS10275. MetaNetX MNXR344.
- Acetyl-CoA + Octanoyl-CoA (n-C8:0CoA) <=> 3-Oxodecanoyl-CoA + CoA in the cytosol. acetyl-CoA C-acyltransferase (octanoyl-CoA) (r) (EC 2.3.1.16), encoded by ECEC4437_RS10275 or ECEC4437_RS02345. MetaNetX MNXR345.
- Acetyl-CoA + Decanoyl-CoA (n-C10:0CoA) <=> 3-Oxododecanoyl-CoA + CoA in the cytosol. acetyl-CoA C-acyltransferase (decanoyl-CoA) (r) (EC 2.3.1.16), encoded by ECEC4437_RS02345 or ECEC4437_RS10275. MetaNetX MNXR346.
- Acetyl-CoA + Dodecanoyl-CoA (n-C12:0CoA) <=> 3-Oxotetradecanoyl-CoA + CoA in the cytosol. acetyl-CoA C-acyltransferase (dodecanoyl-CoA) (r) (EC 2.3.1.16), encoded by ECEC4437_RS10275 or ECEC4437_RS02345. MetaNetX MNXR347.
- Acetyl-CoA + Tetradecanoyl-CoA (n-C14:0CoA) <=> 3-oxopalmitoyl-CoA(4-) + CoA in the cytosol. acetyl-CoA C-acyltransferase (tetradecanoyl-CoA) (r) (EC 2.3.1.16), encoded by ECEC4437_RS10275 or ECEC4437_RS02345. MetaNetX MNXR348.
- H2O + O-Acylcarnitine <=> R total + L-Carnitine + H+ in the cytosol. O-Acylcarnitine acylhydrolase, encoded by ECEC4437_RS20500 or WP_000815433.1.
- L-Carnitine + crotonobetainyl-CoA <=> L-Carnitinyl-CoA + crotonobetaine in the cytosol. crotonobetainyl-CoA: carnitine CoA transferase (EC 2.8.3.21), encoded by ECEC4437_RS24155. MetaNetX MNXR94174.
- gamma-butyrobetainyl-CoA + NAD+ <=> crotonobetainyl-CoA + H+ + NADH in the cytosol. Butyrobetainyl-CoA conversion to crotonobetainyl-CoA, no gene assigned.
- cis,cis-11,14-eicosadienoyl-CoA + H2O => CoA + Cis,Cis-11,14-Eicosadienoic Acid + H+ in the cytosol. Acylcoa Hydrolase, Cis, Cis-11, 14-Eicosadienoyl Coenzyme A, encoded by ECEC4437_RS11160 or ECEC4437_RS22430.
- (13Z,16Z)-Docosadi-13,16-enoyl-CoA + H2O <=> CoA + 13,16-Docosadienoic acid + 2 H+ in the cytosol. (13Z,16Z)-Docosadi-13,16-enoyl-CoA hydrolase, encoded by ECEC4437_RS22430 or ECEC4437_RS11160.
- H2O + Octanoyl-ACP (n-C8:0ACP) => acyl carrier protein + H+ + octanoate (n-C8:0) in the cytosol. fatty-acyl-ACP hydrolase (EC 3.1.2.21), encoded by ECEC4437_RS22430 or ECEC4437_RS11160. MetaNetX MNXR82687.
- acyl carrier protein + Acetyl-CoA <=> Acetyl-ACP + CoA in the cytosol. Acetyl Coenzyme A Acp Transacylase (EC 2.3.1.38), encoded by (ECEC4437_RS18605 or ECEC4437_RS17840) and ECEC4437_RS17860. MetaNetX MNXR35617.
- Decanoyl-ACP (n-C10:0ACP) + H2O <=> acyl carrier protein + caprate + H+ in the cytosol. fatty-acyl-ACP hydrolase, encoded by ECEC4437_RS22430 or ECEC4437_RS11160.
- acyl carrier protein + Malonyl-CoA <=> CoA + Malonyl-[acyl-carrier protein] in the cytosol. Malonyl Coenzyme A-Acp Transacylase (EC 2.3.1.85), encoded by ECEC4437_RS29750 or ECEC4437_RS17855 or ECEC4437_RS18600. MetaNetX MNXR35619.
- (S)-3-Hydroxyacyl-CoA + NAD+ <=> 3-Oxoacyl-CoA + H+ + NADH in the cytosol. (3S)-3-Hydroxyacyl-CoA:NAD+ oxidoreductase, encoded by ECEC4437_RS02340 or ECEC4437_RS10280.
- clupanodonyl CoA + H2O => clupanodonic acid + CoA + H+ in the cytosol. Palmitoyl Coenzyme A Hydrolase (EC 3.1.2.2), encoded by ECEC4437_RS22430 or ECEC4437_RS11160.
- 11Z,14Z,17Z-Eicosatrienoyl Coenzyme A + H2O => 11,14,17-Eicosatrienoic acid + CoA + H+ in the cytosol. Palmitoyl Coenzyme A Hydrolase (EC 3.1.2.2), encoded by ECEC4437_RS22430 or ECEC4437_RS11160.
- adrenyl coenzyme A + H2O => adrenic acid + CoA + H+ in the cytosol. Palmitoyl Coenzyme A Hydrolase (EC 3.1.2.2), encoded by ECEC4437_RS22430 or ECEC4437_RS11160.
- O2 + Palmitoyl-CoA (n-C16:0CoA) + All-trans-Retinol => Retinyl Palmitate + CoA + H2O in the cytosol. Palmitoyl-CoA:retinol O-acyltransferase, encoded by ECEC4437_RS10495 or WP_000086716.1 or WP_000582946.1.
- H2O + leukotriene C4(2-) <=> L-glutamate + Leukotriene D4 in the cytosol. (5-Glutamyl)-Peptide:Amino-Acid 5-Glutamyltransferase Arachidonic Acid Metabolism (EC 3.4.19.14), encoded by WP_000568414.1. MetaNetX MNXR100134.

Genes: ECEC4437_RS10275, ECEC4437_RS02345, ECEC4437_RS07610, WP_000656027.1, ECEC4437_RS20500, WP_000815433.1, ECEC4437_RS18605, ECEC4437_RS17840, ECEC4437_RS17860, ECEC4437_RS11160, ECEC4437_RS22430, ECEC4437_RS24155, ECEC4437_RS02340, ECEC4437_RS10280, ECEC4437_RS29750, ECEC4437_RS17855, ECEC4437_RS18600, ECEC4437_RS10495, WP_000086716.1, WP_000582946.1, WP_000568414.1